Pathway: Fatty acid metabolism - Marinobacter nauticus ATCC 49840
KEGG pathway mhc01212
Organism: Marinobacter nauticus ATCC 49840 (Prokaryotes > Bacteria > other Gammaproteobacteria > Marinobacter)
Projected from a reference pathway through KEGG orthologs, so not all of it need apply to this organism.
Class: Pathway map

[Fatty acid biosynthesis, elongation (module M00083, complete in this genome)]
(1) Acetyl-[acyl-carrier protein] + Malonyl-[acyl-carrier protein] => Acetoacetyl-[acp]. Acetyl-[acyl-carrier protein] + Malonyl-[acyl-carrier protein] <=> Acetoacetyl-[acp] + CO2 + Acyl-carrier protein (R04355, EC 2.3.1.179, 2.3.1.41). Catalysed by 3-oxoacyl-[acyl-carrier-protein] synthase I: fabB (MARHY3087); 3-oxoacyl-[acyl-carrier-protein] synthase II: fabF (MARHY1438).
(2) Acetoacetyl-[acp] => (3R)-3-Hydroxybutanoyl-[acyl-carrier protein]. (3R)-3-Hydroxybutanoyl-[acyl-carrier protein] + NADP+ <=> Acetoacetyl-[acp] + NADPH + H+ (R04533, EC 1.1.1.100). Catalysed by 3-oxoacyl-[acyl-carrier protein] reductase: MARHY1267, MARHY1285, fabG (MARHY1436).
(3) (3R)-3-Hydroxybutanoyl-[acyl-carrier protein] => But-2-enoyl-[acyl-carrier protein]. (3R)-3-Hydroxybutanoyl-[acyl-carrier protein] <=> But-2-enoyl-[acyl-carrier protein] + H2O (R04428, EC 4.2.1.59). Catalysed by 3-hydroxyacyl-[acyl-carrier protein] dehydratase / trans-2-decenoyl-[acyl-carrier protein] isomerase: fabA (MARHY3086); 3-hydroxyacyl-[acyl-carrier-protein] dehydratase: fabZ (MARHY2462).
(4) But-2-enoyl-[acyl-carrier protein] => Butyryl-[acp]. Butyryl-[acp] + NAD+ <=> But-2-enoyl-[acyl-carrier protein] + NADH + H+ (R04429, EC 1.3.1.9). Catalysed by enoyl-[acyl-carrier protein] reductase I: fabI (MARHY1744). Alternatively: Butyryl-[acp] + NADP+ <=> But-2-enoyl-[acyl-carrier protein] + NADPH + H+ (R04430, EC 1.3.1.10). Catalysed by enoyl-[acyl-carrier protein] reductase I: fabI.
(5) Butyryl-[acp] + Malonyl-[acyl-carrier protein] => 3-Oxohexanoyl-[acp]. Butyryl-[acp] + Malonyl-[acyl-carrier protein] <=> 3-Oxohexanoyl-[acp] + CO2 + Acyl-carrier protein (R04952, EC 2.3.1.179, 2.3.1.41). Catalysed by 3-oxoacyl-[acyl-carrier-protein] synthase I: fabB; 3-oxoacyl-[acyl-carrier-protein] synthase II: fabF.
(6) 3-Oxohexanoyl-[acp] => (3R)-3-Hydroxyhexanoyl-[acyl-carrier protein]. (3R)-3-Hydroxyhexanoyl-[acyl-carrier protein] + NADP+ <=> 3-Oxohexanoyl-[acp] + NADPH + H+ (R04953, EC 1.1.1.100). Catalysed by 3-oxoacyl-[acyl-carrier protein] reductase: MARHY1267, MARHY1285, fabG.
(7) (3R)-3-Hydroxyhexanoyl-[acyl-carrier protein] => trans-Hex-2-enoyl-[acp]. (3R)-3-Hydroxyhexanoyl-[acyl-carrier protein] <=> trans-Hex-2-enoyl-[acp] + H2O (R04954, EC 4.2.1.59). Catalysed by 3-hydroxyacyl-[acyl-carrier protein] dehydratase / trans-2-decenoyl-[acyl-carrier protein] isomerase: fabA; 3-hydroxyacyl-[acyl-carrier-protein] dehydratase: fabZ.
(8) trans-Hex-2-enoyl-[acp] => Hexanoyl-[acp]. Hexanoyl-[acp] + NAD+ <=> trans-Hex-2-enoyl-[acp] + NADH + H+ (R04955, EC 1.3.1.9). Catalysed by enoyl-[acyl-carrier protein] reductase I: fabI. Alternatively: Hexanoyl-[acp] + NADP+ <=> trans-Hex-2-enoyl-[acp] + NADPH + H+ (R04956, EC 1.3.1.10). Catalysed by enoyl-[acyl-carrier protein] reductase I: fabI.
(9) Hexanoyl-[acp] + Malonyl-[acyl-carrier protein] => 3-Oxooctanoyl-[acp]. Hexanoyl-[acp] + Malonyl-[acyl-carrier protein] <=> 3-Oxooctanoyl-[acp] + CO2 + Acyl-carrier protein (R04957, EC 2.3.1.179, 2.3.1.41). Catalysed by 3-oxoacyl-[acyl-carrier-protein] synthase I: fabB; 3-oxoacyl-[acyl-carrier-protein] synthase II: fabF.
(10) 3-Oxooctanoyl-[acp] => (3R)-3-Hydroxyoctanoyl-[acyl-carrier protein]. (3R)-3-Hydroxyoctanoyl-[acyl-carrier protein] + NADP+ <=> 3-Oxooctanoyl-[acp] + NADPH + H+ (R04536, EC 1.1.1.100). Catalysed by 3-oxoacyl-[acyl-carrier protein] reductase: MARHY1267, MARHY1285, fabG.
(11) (3R)-3-Hydroxyoctanoyl-[acyl-carrier protein] => trans-Oct-2-enoyl-[acp]. (3R)-3-Hydroxyoctanoyl-[acyl-carrier protein] <=> trans-Oct-2-enoyl-[acp] + H2O (R04537, EC 4.2.1.59). Catalysed by 3-hydroxyacyl-[acyl-carrier protein] dehydratase / trans-2-decenoyl-[acyl-carrier protein] isomerase: fabA; 3-hydroxyacyl-[acyl-carrier-protein] dehydratase: fabZ.
(12) trans-Oct-2-enoyl-[acp] => Octanoyl-[acp]. Octanoyl-[acp] + NAD+ <=> trans-Oct-2-enoyl-[acp] + NADH + H+ (R04958, EC 1.3.1.9). Catalysed by enoyl-[acyl-carrier protein] reductase I: fabI. Alternatively: Octanoyl-[acp] + NADP+ <=> trans-Oct-2-enoyl-[acp] + NADPH + H+ (R04959, EC 1.3.1.10). Catalysed by enoyl-[acyl-carrier protein] reductase I: fabI.
(13) Octanoyl-[acp] + Malonyl-[acyl-carrier protein] => 3-Oxodecanoyl-[acp]. Octanoyl-[acp] + Malonyl-[acyl-carrier protein] <=> 3-Oxodecanoyl-[acp] + CO2 + Acyl-carrier protein (R04960, EC 2.3.1.179, 2.3.1.41). Catalysed by 3-oxoacyl-[acyl-carrier-protein] synthase I: fabB; 3-oxoacyl-[acyl-carrier-protein] synthase II: fabF.
(14) 3-Oxodecanoyl-[acp] => (3R)-3-Hydroxydecanoyl-[acyl-carrier protein]. (3R)-3-Hydroxydecanoyl-[acyl-carrier protein] + NADP+ <=> 3-Oxodecanoyl-[acp] + NADPH (R04534, EC 1.1.1.100). Catalysed by 3-oxoacyl-[acyl-carrier protein] reductase: MARHY1267, MARHY1285, fabG.
(15) (3R)-3-Hydroxydecanoyl-[acyl-carrier protein] => trans-Dec-2-enoyl-[acp]. (3R)-3-Hydroxydecanoyl-[acyl-carrier protein] <=> trans-Dec-2-enoyl-[acp] + H2O (R04535, EC 4.2.1.59). Catalysed by 3-hydroxyacyl-[acyl-carrier protein] dehydratase / trans-2-decenoyl-[acyl-carrier protein] isomerase: fabA; 3-hydroxyacyl-[acyl-carrier-protein] dehydratase: fabZ.
(16) trans-Dec-2-enoyl-[acp] => Decanoyl-[acp]. Decanoyl-[acp] + NAD+ <=> trans-Dec-2-enoyl-[acp] + NADH + H+ (R04961, EC 1.3.1.9). Catalysed by enoyl-[acyl-carrier protein] reductase I: fabI. Alternatively: Decanoyl-[acp] + NADP+ <=> trans-Dec-2-enoyl-[acp] + NADPH + H+ (R04962, EC 1.3.1.10). Catalysed by enoyl-[acyl-carrier protein] reductase I: fabI.
(17) Decanoyl-[acp] + Malonyl-[acyl-carrier protein] => 3-Oxododecanoyl-[acp]. Decanoyl-[acp] + Malonyl-[acyl-carrier protein] <=> 3-Oxododecanoyl-[acp] + CO2 + Acyl-carrier protein (R04963, EC 2.3.1.179, 2.3.1.41). Catalysed by 3-oxoacyl-[acyl-carrier-protein] synthase I: fabB; 3-oxoacyl-[acyl-carrier-protein] synthase II: fabF.
(18) 3-Oxododecanoyl-[acp] => (3R)-3-Hydroxydodecanoyl-[acyl-carrier protein]. (3R)-3-Hydroxydodecanoyl-[acyl-carrier protein] + NADP+ <=> 3-Oxododecanoyl-[acp] + NADPH + H+ (R04964, EC 1.1.1.100). Catalysed by 3-oxoacyl-[acyl-carrier protein] reductase: MARHY1267, MARHY1285, fabG.
(19) (3R)-3-Hydroxydodecanoyl-[acyl-carrier protein] => trans-Dodec-2-enoyl-[acp]. (3R)-3-Hydroxydodecanoyl-[acyl-carrier protein] <=> trans-Dodec-2-enoyl-[acp] + H2O (R04965, EC 4.2.1.59). Catalysed by 3-hydroxyacyl-[acyl-carrier protein] dehydratase / trans-2-decenoyl-[acyl-carrier protein] isomerase: fabA; 3-hydroxyacyl-[acyl-carrier-protein] dehydratase: fabZ.
(20) trans-Dodec-2-enoyl-[acp] => Dodecanoyl-[acyl-carrier protein]. Dodecanoyl-[acyl-carrier protein] + NAD+ <=> trans-Dodec-2-enoyl-[acp] + NADH + H+ (R04724, EC 1.3.1.9). Catalysed by enoyl-[acyl-carrier protein] reductase I: fabI. Alternatively: Dodecanoyl-[acyl-carrier protein] + NADP+ <=> trans-Dodec-2-enoyl-[acp] + NADPH + H+ (R04725, EC 1.3.1.10). Catalysed by enoyl-[acyl-carrier protein] reductase I: fabI.
(21) Dodecanoyl-[acyl-carrier protein] + Malonyl-[acyl-carrier protein] => 3-Oxotetradecanoyl-[acp]. Dodecanoyl-[acyl-carrier protein] + Malonyl-[acyl-carrier protein] <=> 3-Oxotetradecanoyl-[acp] + CO2 + Acyl-carrier protein (R04726, EC 2.3.1.179, 2.3.1.41). Catalysed by 3-oxoacyl-[acyl-carrier-protein] synthase I: fabB; 3-oxoacyl-[acyl-carrier-protein] synthase II: fabF.
(22) 3-Oxotetradecanoyl-[acp] => (3R)-3-Hydroxytetradecanoyl-[acyl-carrier protein]. (3R)-3-Hydroxytetradecanoyl-[acyl-carrier protein] + NADP+ <=> 3-Oxotetradecanoyl-[acp] + NADPH + H+ (R04566, EC 1.1.1.100). Catalysed by 3-oxoacyl-[acyl-carrier protein] reductase: MARHY1267, MARHY1285, fabG.
(23) (3R)-3-Hydroxytetradecanoyl-[acyl-carrier protein] => trans-Tetradec-2-enoyl-[acp]. (3R)-3-Hydroxytetradecanoyl-[acyl-carrier protein] <=> trans-Tetradec-2-enoyl-[acp] + H2O (R04568, EC 4.2.1.59). Catalysed by 3-hydroxyacyl-[acyl-carrier protein] dehydratase / trans-2-decenoyl-[acyl-carrier protein] isomerase: fabA; 3-hydroxyacyl-[acyl-carrier-protein] dehydratase: fabZ.
(24) trans-Tetradec-2-enoyl-[acp] => Tetradecanoyl-[acp]. Tetradecanoyl-[acp] + NAD+ <=> trans-Tetradec-2-enoyl-[acp] + NADH + H+ (R04966, EC 1.3.1.9). Catalysed by enoyl-[acyl-carrier protein] reductase I: fabI. Alternatively: Tetradecanoyl-[acp] + NADP+ <=> trans-Tetradec-2-enoyl-[acp] + NADPH + H+ (R04967, EC 1.3.1.10). Catalysed by enoyl-[acyl-carrier protein] reductase I: fabI.
(25) Tetradecanoyl-[acp] + Malonyl-[acyl-carrier protein] => 3-Oxohexadecanoyl-[acp]. Tetradecanoyl-[acp] + Malonyl-[acyl-carrier protein] <=> 3-Oxohexadecanoyl-[acp] + CO2 + Acyl-carrier protein (R04968, EC 2.3.1.179, 2.3.1.41). Catalysed by 3-oxoacyl-[acyl-carrier-protein] synthase I: fabB; 3-oxoacyl-[acyl-carrier-protein] synthase II: fabF.
(26) 3-Oxohexadecanoyl-[acp] => (3R)-3-Hydroxypalmitoyl-[acyl-carrier protein]. (3R)-3-Hydroxypalmitoyl-[acyl-carrier protein] + NADP+ <=> 3-Oxohexadecanoyl-[acp] + NADPH + H+ (R04543, EC 1.1.1.100). Catalysed by 3-oxoacyl-[acyl-carrier protein] reductase: MARHY1267, MARHY1285, fabG.
(27) (3R)-3-Hydroxypalmitoyl-[acyl-carrier protein] => trans-Hexadec-2-enoyl-[acp]. (3R)-3-Hydroxypalmitoyl-[acyl-carrier protein] <=> trans-Hexadec-2-enoyl-[acp] + H2O (R04544, EC 4.2.1.59). Catalysed by 3-hydroxyacyl-[acyl-carrier protein] dehydratase / trans-2-decenoyl-[acyl-carrier protein] isomerase: fabA; 3-hydroxyacyl-[acyl-carrier-protein] dehydratase: fabZ.
(28) trans-Hexadec-2-enoyl-[acp] => Hexadecanoyl-[acp]. Hexadecanoyl-[acp] + NAD+ <=> trans-Hexadec-2-enoyl-[acp] + NADH + H+ (R04969, EC 1.3.1.9). Catalysed by enoyl-[acyl-carrier protein] reductase I: fabI. Alternatively: Hexadecanoyl-[acp] + NADP+ <=> trans-Hexadec-2-enoyl-[acp] + NADPH + H+ (R04970, EC 1.3.1.10). Catalysed by enoyl-[acyl-carrier protein] reductase I: fabI.

[beta-Oxidation (module M00087, complete in this genome)]
(1) Palmitoyl-CoA => trans-Hexadec-2-enoyl-CoA. Palmitoyl-CoA + FAD <=> trans-Hexadec-2-enoyl-CoA + FADH2 (R01279, EC 1.3.8.7, 1.3.8.8, 1.3.99.-). Catalysed by acyl-CoA dehydrogenase: MARHY1022, acdA (MARHY3319); long-chain-acyl-CoA dehydrogenase: fadE (MARHY0848), fadE (MARHY1169); acyl-CoA dehydrogenase: fadE (MARHY3520), fadE (MARHY3740).
(2) trans-Hexadec-2-enoyl-CoA <=> (S)-3-Hydroxyhexadecanoyl-CoA. (S)-3-Hydroxyhexadecanoyl-CoA <=> trans-Hexadec-2-enoyl-CoA + H2O (R04738, EC 4.2.1.17). Catalysed by 3-hydroxyacyl-CoA dehydrogenase / enoyl-CoA hydratase / 3-hydroxybutyryl-CoA epimerase: fadJ (MARHY2411); 3-hydroxyacyl-CoA dehydrogenase / enoyl-CoA hydratase / 3-hydroxybutyryl-CoA epimerase / enoyl-CoA isomerase: fadB (MARHY2136).
(3) (S)-3-Hydroxyhexadecanoyl-CoA <=> 3-Oxopalmitoyl-CoA. (S)-3-Hydroxyhexadecanoyl-CoA + NAD+ <=> 3-Oxopalmitoyl-CoA + NADH + H+ (R04737, EC 1.1.1.35). Catalysed by 3-hydroxyacyl-CoA dehydrogenase / enoyl-CoA hydratase / 3-hydroxybutyryl-CoA epimerase: fadJ; 3-hydroxyacyl-CoA dehydrogenase / enoyl-CoA hydratase / 3-hydroxybutyryl-CoA epimerase / enoyl-CoA isomerase: fadB; 3-hydroxyacyl-CoA dehydrogenase: fadB (MARHY2087).
(4) 3-Oxopalmitoyl-CoA <=> Tetradecanoyl-CoA + Acetyl-CoA. Tetradecanoyl-CoA + Acetyl-CoA <=> CoA + 3-Oxopalmitoyl-CoA (R03991, EC 2.3.1.16). Catalysed by acetyl-CoA acyltransferase: fadA (MARHY2135).
(5) Tetradecanoyl-CoA => trans-Tetradec-2-enoyl-CoA. Tetradecanoyl-CoA + FAD <=> trans-Tetradec-2-enoyl-CoA + FADH2 (R03990, EC 1.3.8.7, 1.3.8.8, 1.3.99.-). Catalysed by acyl-CoA dehydrogenase: MARHY1022, acdA; long-chain-acyl-CoA dehydrogenase: fadE; acyl-CoA dehydrogenase: fadE.
(6) trans-Tetradec-2-enoyl-CoA <=> (S)-3-Hydroxytetradecanoyl-CoA. (S)-3-Hydroxytetradecanoyl-CoA <=> trans-Tetradec-2-enoyl-CoA + H2O (R04740, EC 4.2.1.17). Catalysed by 3-hydroxyacyl-CoA dehydrogenase / enoyl-CoA hydratase / 3-hydroxybutyryl-CoA epimerase: fadJ; 3-hydroxyacyl-CoA dehydrogenase / enoyl-CoA hydratase / 3-hydroxybutyryl-CoA epimerase / enoyl-CoA isomerase: fadB.
(7) (S)-3-Hydroxytetradecanoyl-CoA <=> 3-Oxotetradecanoyl-CoA. (S)-3-Hydroxytetradecanoyl-CoA + NAD+ <=> 3-Oxotetradecanoyl-CoA + NADH (R04739, EC 1.1.1.35). Catalysed by 3-hydroxyacyl-CoA dehydrogenase / enoyl-CoA hydratase / 3-hydroxybutyryl-CoA epimerase: fadJ; 3-hydroxyacyl-CoA dehydrogenase / enoyl-CoA hydratase / 3-hydroxybutyryl-CoA epimerase / enoyl-CoA isomerase: fadB; 3-hydroxyacyl-CoA dehydrogenase: fadB.
(8) 3-Oxotetradecanoyl-CoA <=> Lauroyl-CoA + Acetyl-CoA. Lauroyl-CoA + Acetyl-CoA <=> CoA + 3-Oxotetradecanoyl-CoA (R03858, EC 2.3.1.16). Catalysed by acetyl-CoA acyltransferase: fadA.
(9) Lauroyl-CoA => 2-trans-Dodecenoyl-CoA. Lauroyl-CoA + FAD <=> 2-trans-Dodecenoyl-CoA + FADH2 (R03857, EC 1.3.8.7, 1.3.8.8, 1.3.99.-). Catalysed by acyl-CoA dehydrogenase: MARHY1022, acdA; long-chain-acyl-CoA dehydrogenase: fadE; acyl-CoA dehydrogenase: fadE.
(10) 2-trans-Dodecenoyl-CoA <=> (S)-3-Hydroxydodecanoyl-CoA. (S)-3-Hydroxydodecanoyl-CoA <=> 2-trans-Dodecenoyl-CoA + H2O (R04170, EC 4.2.1.17). Catalysed by 3-hydroxyacyl-CoA dehydrogenase / enoyl-CoA hydratase / 3-hydroxybutyryl-CoA epimerase: fadJ; 3-hydroxyacyl-CoA dehydrogenase / enoyl-CoA hydratase / 3-hydroxybutyryl-CoA epimerase / enoyl-CoA isomerase: fadB.
(11) (S)-3-Hydroxydodecanoyl-CoA <=> 3-Oxododecanoyl-CoA. (S)-3-Hydroxydodecanoyl-CoA + NAD+ <=> 3-Oxododecanoyl-CoA + NADH + H+ (R04741, EC 1.1.1.35). Catalysed by 3-hydroxyacyl-CoA dehydrogenase / enoyl-CoA hydratase / 3-hydroxybutyryl-CoA epimerase: fadJ; 3-hydroxyacyl-CoA dehydrogenase / enoyl-CoA hydratase / 3-hydroxybutyryl-CoA epimerase / enoyl-CoA isomerase: fadB; 3-hydroxyacyl-CoA dehydrogenase: fadB.
(12) 3-Oxododecanoyl-CoA <=> Decanoyl-CoA + Acetyl-CoA. Decanoyl-CoA + Acetyl-CoA <=> CoA + 3-Oxododecanoyl-CoA (R04742, EC 2.3.1.16). Catalysed by acetyl-CoA acyltransferase: fadA.
(13) Decanoyl-CoA => trans-Dec-2-enoyl-CoA. Decanoyl-CoA + FAD <=> trans-Dec-2-enoyl-CoA + FADH2 (R04754, EC 1.3.8.7, 1.3.8.8, 1.3.99.-). Catalysed by acyl-CoA dehydrogenase: MARHY1022, acdA; long-chain-acyl-CoA dehydrogenase: fadE; acyl-CoA dehydrogenase: fadE.
(14) trans-Dec-2-enoyl-CoA <=> (S)-Hydroxydecanoyl-CoA. (S)-Hydroxydecanoyl-CoA <=> trans-Dec-2-enoyl-CoA + H2O (R04744, EC 4.2.1.17). Catalysed by 3-hydroxyacyl-CoA dehydrogenase / enoyl-CoA hydratase / 3-hydroxybutyryl-CoA epimerase: fadJ; 3-hydroxyacyl-CoA dehydrogenase / enoyl-CoA hydratase / 3-hydroxybutyryl-CoA epimerase / enoyl-CoA isomerase: fadB.
(15) (S)-Hydroxydecanoyl-CoA <=> 3-Oxodecanoyl-CoA. (S)-Hydroxydecanoyl-CoA + NAD+ <=> 3-Oxodecanoyl-CoA + NADH + H+ (R04743, EC 1.1.1.35). Catalysed by 3-hydroxyacyl-CoA dehydrogenase: fadB.
(16) 3-Oxodecanoyl-CoA <=> Octanoyl-CoA + Acetyl-CoA. Octanoyl-CoA + Acetyl-CoA <=> CoA + 3-Oxodecanoyl-CoA (R03778, EC 2.3.1.16). Catalysed by acetyl-CoA acyltransferase: fadA.
(17) Octanoyl-CoA => trans-Oct-2-enoyl-CoA. Octanoyl-CoA + FAD <=> trans-Oct-2-enoyl-CoA + FADH2 (R03777, EC 1.3.8.7, 1.3.8.8, 1.3.99.-). Catalysed by acyl-CoA dehydrogenase: MARHY1022, acdA; long-chain-acyl-CoA dehydrogenase: fadE; acyl-CoA dehydrogenase: fadE.
(18) trans-Oct-2-enoyl-CoA <=> (S)-3-Hydroxyoctanoyl-CoA. (S)-3-Hydroxyoctanoyl-CoA <=> trans-Oct-2-enoyl-CoA + H2O (R04746, EC 4.2.1.17). Catalysed by 3-hydroxyacyl-CoA dehydrogenase / enoyl-CoA hydratase / 3-hydroxybutyryl-CoA epimerase: fadJ; 3-hydroxyacyl-CoA dehydrogenase / enoyl-CoA hydratase / 3-hydroxybutyryl-CoA epimerase / enoyl-CoA isomerase: fadB.
(19) (S)-3-Hydroxyoctanoyl-CoA <=> 3-Oxooctanoyl-CoA. (S)-3-Hydroxyoctanoyl-CoA + NAD+ <=> 3-Oxooctanoyl-CoA + NADH + H+ (R04745, EC 1.1.1.35). Catalysed by 3-hydroxyacyl-CoA dehydrogenase / enoyl-CoA hydratase / 3-hydroxybutyryl-CoA epimerase: fadJ; 3-hydroxyacyl-CoA dehydrogenase / enoyl-CoA hydratase / 3-hydroxybutyryl-CoA epimerase / enoyl-CoA isomerase: fadB; 3-hydroxyacyl-CoA dehydrogenase: fadB.
(20) 3-Oxooctanoyl-CoA <=> Hexanoyl-CoA + Acetyl-CoA. Hexanoyl-CoA + Acetyl-CoA <=> CoA + 3-Oxooctanoyl-CoA (R04747, EC 2.3.1.16). Catalysed by acetyl-CoA acyltransferase: fadA.
(21) Hexanoyl-CoA => trans-Hex-2-enoyl-CoA. Hexanoyl-CoA + FAD <=> trans-Hex-2-enoyl-CoA + FADH2 (R04751, EC 1.3.8.7, 1.3.8.8, 1.3.99.-). Catalysed by acyl-CoA dehydrogenase: MARHY1022, acdA; long-chain-acyl-CoA dehydrogenase: fadE; acyl-CoA dehydrogenase: fadE.
(22) trans-Hex-2-enoyl-CoA <=> (S)-Hydroxyhexanoyl-CoA. (S)-Hydroxyhexanoyl-CoA <=> trans-Hex-2-enoyl-CoA + H2O (R04749, EC 4.2.1.17). Catalysed by 3-hydroxyacyl-CoA dehydrogenase / enoyl-CoA hydratase / 3-hydroxybutyryl-CoA epimerase: fadJ; 3-hydroxyacyl-CoA dehydrogenase / enoyl-CoA hydratase / 3-hydroxybutyryl-CoA epimerase / enoyl-CoA isomerase: fadB.
(23) (S)-Hydroxyhexanoyl-CoA <=> 3-Oxohexanoyl-CoA. (S)-Hydroxyhexanoyl-CoA + NAD+ <=> 3-Oxohexanoyl-CoA + NADH + H+ (R04748, EC 1.1.1.35). Catalysed by 3-hydroxyacyl-CoA dehydrogenase / enoyl-CoA hydratase / 3-hydroxybutyryl-CoA epimerase: fadJ; 3-hydroxyacyl-CoA dehydrogenase / enoyl-CoA hydratase / 3-hydroxybutyryl-CoA epimerase / enoyl-CoA isomerase: fadB; 3-hydroxyacyl-CoA dehydrogenase: fadB.
(24) 3-Oxohexanoyl-CoA <=> Butanoyl-CoA + Acetyl-CoA. Acetyl-CoA + Butanoyl-CoA <=> CoA + 3-Oxohexanoyl-CoA (R01177, EC 2.3.1.16, 2.3.1.9). Catalysed by acetyl-CoA C-acetyltransferase: thlA (MARHY1170), yfcY (MARHY1286), paaJ (MARHY2410), atoB (MARHY2580), phbA (MARHY3102); acetyl-CoA acyltransferase: fadA.
(25) Butanoyl-CoA <=> Crotonoyl-CoA. Butanoyl-CoA + FAD <=> FADH2 + Crotonoyl-CoA (R01175, EC 1.3.8.7, 1.3.99.-). Catalysed by acyl-CoA dehydrogenase: MARHY1022, acdA; acyl-CoA dehydrogenase: fadE.
(26) Crotonoyl-CoA <=> (S)-3-Hydroxybutanoyl-CoA. (S)-3-Hydroxybutanoyl-CoA <=> Crotonoyl-CoA + H2O (R03026, EC 4.2.1.17). Catalysed by 3-hydroxyacyl-CoA dehydrogenase / enoyl-CoA hydratase / 3-hydroxybutyryl-CoA epimerase: fadJ; 3-hydroxyacyl-CoA dehydrogenase / enoyl-CoA hydratase / 3-hydroxybutyryl-CoA epimerase / enoyl-CoA isomerase: fadB.
(27) (S)-3-Hydroxybutanoyl-CoA <=> Acetoacetyl-CoA. (S)-3-Hydroxybutanoyl-CoA + NAD+ <=> Acetoacetyl-CoA + NADH + H+ (R01975, EC 1.1.1.35). Catalysed by 3-hydroxyacyl-CoA dehydrogenase / enoyl-CoA hydratase / 3-hydroxybutyryl-CoA epimerase: fadJ; 3-hydroxyacyl-CoA dehydrogenase / enoyl-CoA hydratase / 3-hydroxybutyryl-CoA epimerase / enoyl-CoA isomerase: fadB; 3-hydroxyacyl-CoA dehydrogenase: fadB.
(28) Acetoacetyl-CoA <=> Acetyl-CoA. 2 Acetyl-CoA <=> CoA + Acetoacetyl-CoA (R00238, EC 2.3.1.16, 2.3.1.9). Catalysed by acetyl-CoA C-acetyltransferase: thlA, yfcY, paaJ, atoB, phbA; acetyl-CoA acyltransferase: fadA.

[Fatty acid biosynthesis, initiation (module M00082, complete in this genome)]
(1) Acetyl-CoA => Malonyl-CoA. ATP + Acetyl-CoA + HCO3- <=> ADP + Orthophosphate + Malonyl-CoA (R00742, EC 6.4.1.2). Catalysed by acetyl-CoA carboxylase, biotin carboxylase subunit: accC (MARHY3328); acetyl-CoA carboxylase carboxyl transferase subunit alpha: accA (MARHY2371); acetyl-CoA carboxylase carboxyl transferase subunit beta: accD (MARHY1730); acetyl-CoA carboxylase biotin carboxyl carrier protein: accB (MARHY3327).
(2) Malonyl-CoA => Malonyl-[acyl-carrier protein]. Malonyl-CoA + Acyl-carrier protein <=> CoA + Malonyl-[acyl-carrier protein] (R01626, EC 2.3.1.39). Catalysed by [acyl-carrier-protein] S-malonyltransferase: fabD (MARHY1435).
(3) From the substrate of step 1: Acetyl-CoA => Acetyl-[acyl-carrier protein]. Reaction R01624. No gene is listed for this step.
(4) Acetyl-[acyl-carrier protein] + Malonyl-[acyl-carrier protein] => Acetoacetyl-[acp]. Reaction R04355 (fabB, fabF), as in step 1 of module M00083.
* Alternative to steps 3-4: Acetyl-CoA + Malonyl-[acyl-carrier protein] => Acetoacetyl-[acp]. Acetyl-CoA + Malonyl-[acyl-carrier protein] <=> Acetoacetyl-[acp] + CoA + CO2 (R10707, EC 2.3.1.180). Catalysed by 3-oxoacyl-[acyl-carrier-protein] synthase III: fabH (MARHY2018).

[Further reactions]
* Hexadecanoic acid => Palmitoyl-CoA. ATP + Hexadecanoic acid + CoA <=> AMP + Palmitoyl-CoA + Diphosphate (R01280, EC 6.2.1.3). Catalysed by long-chain-fatty-acid---CoA ligase: fadD (MARHY1691), MARHY2194, MARHY2783, fadD (MARHY3263).
* Hexadecanoyl-[acp] => 3-Oxostearoyl-[acp]. Hexadecanoyl-[acp] + Malonyl-[acyl-carrier protein] <=> 3-Oxostearoyl-[acp] + Acyl-carrier protein + CO2 (R07762, EC 2.3.1.179, 2.3.1.41). Catalysed by 3-oxoacyl-[acyl-carrier-protein] synthase I: fabB; 3-oxoacyl-[acyl-carrier-protein] synthase II: fabF.
* 3-Oxostearoyl-[acp] => (3R)-3-Hydroxyoctadecanoyl-[acyl-carrier protein]. 3-Oxostearoyl-[acp] + NADPH + H+ <=> (3R)-3-Hydroxyoctadecanoyl-[acyl-carrier protein] + NADP+ (R07763, EC 1.1.1.100). Catalysed by 3-oxoacyl-[acyl-carrier protein] reductase: MARHY1267, MARHY1285, fabG.
* (3R)-3-Hydroxyoctadecanoyl-[acyl-carrier protein] => (2E)-Octadecenoyl-[acp]. (3R)-3-Hydroxyoctadecanoyl-[acyl-carrier protein] <=> (2E)-Octadecenoyl-[acp] + H2O (R07764, EC 2.3.1.-, 4.2.1.-). Catalysed by 3-hydroxyacyl-[acyl-carrier-protein] dehydratase: fabZ.
* (2E)-Octadecenoyl-[acp] => Octadecanoyl-[acyl-carrier protein]. (2E)-Octadecenoyl-[acp] + NADH + H+ <=> Octadecanoyl-[acyl-carrier protein] + NAD+ (R07765, EC 1.3.1.9). Catalysed by enoyl-[acyl-carrier protein] reductase I: fabI.
* Links Stearoyl-CoA and Oleoyl-CoA. Stearoyl-CoA + 2 Ferrocytochrome b5 + Oxygen + 2 H+ <=> Oleoyl-CoA + 2 Ferricytochrome b5 + 2 H2O (R02222, EC 1.14.19.1). Catalysed by stearoyl-CoA desaturase (Delta-9 desaturase): desC (MARHY1789), Fatty acid desaturase family protein (MARHY3652).
* Links Stearoyl-CoA and Oleoyl-CoA. Stearoyl-CoA + NADPH + H+ + Oxygen <=> Oleoyl-CoA + NADP+ + 2 H2O (R12048, EC 1.14.19.-). Catalysed by NADPH-dependent stearoyl-CoA 9-desaturase: MARHY3009; stearoyl-CoA 9-desaturase NADPH oxidoreductase: MARHY3008.

[Modules complete in this genome]
* beta-Oxidation, acyl-CoA synthesis (M00086)
* Fatty acid biosynthesis, initiation (M00082)
* Fatty acid biosynthesis, elongation (M00083)
* beta-Oxidation (M00087)
